Terpenoid backbone biosynthesis - Candidatus Endolissoclinum faulkneri L5
KEGG pathway efk00900
Organism: Candidatus Endolissoclinum faulkneri L5 (Prokaryotes > Bacteria > Alphaproteobacteria > Endolissoclinum)
Projected from a reference pathway through KEGG orthologs, so not all of it need apply to this organism.
Class: Metabolism > Metabolism of terpenoids and polyketides

C5 isoprenoid biosynthesis, non-mevalonate pathway (module M00096, partly present):
1. D-Glyceraldehyde 3-phosphate + Pyruvate <=> 1-Deoxy-D-xylulose 5-phosphate. Pyruvate + D-Glyceraldehyde 3-phosphate <=> 1-Deoxy-D-xylulose 5-phosphate + CO2 (R05636, EC 2.2.1.7). Catalysed by 1-deoxy-D-xylulose-5-phosphate synthase: dxs (P856_607).
2. 1-Deoxy-D-xylulose 5-phosphate => 2-C-Methyl-D-erythritol 4-phosphate. 2-C-Methyl-D-erythritol 4-phosphate + NADP+ <=> 1-Deoxy-D-xylulose 5-phosphate + NADPH + H+ (R05688, EC 1.1.1.267). Catalysed by 1-deoxy-D-xylulose-5-phosphate reductoisomerase: dxr (P856_465).
3. 2-C-Methyl-D-erythritol 4-phosphate => 4-(Cytidine 5'-diphospho)-2-C-methyl-D-erythritol. 2-C-Methyl-D-erythritol 4-phosphate + CTP <=> 4-(Cytidine 5'-diphospho)-2-C-methyl-D-erythritol + Diphosphate (R05633, EC 2.7.7.60). Catalysed by 2-C-methyl-D-erythritol 4-phosphate cytidylyltransferase / 2-C-methyl-D-erythritol 2,4-cyclodiphosphate synthase: ispD (P856_749).
4. 4-(Cytidine 5'-diphospho)-2-C-methyl-D-erythritol => 2-Phospho-4-(cytidine 5'-diphospho)-2-C-methyl-D-erythritol. 4-(Cytidine 5'-diphospho)-2-C-methyl-D-erythritol + ATP <=> 2-Phospho-4-(cytidine 5'-diphospho)-2-C-methyl-D-erythritol + ADP (R05634, EC 2.7.1.148). Catalysed by 4-diphosphocytidyl-2-C-methyl-D-erythritol kinase: ispE (P856_203).
5. 2-Phospho-4-(cytidine 5'-diphospho)-2-C-methyl-D-erythritol => 2-C-Methyl-D-erythritol 2,4-cyclodiphosphate. 2-Phospho-4-(cytidine 5'-diphospho)-2-C-methyl-D-erythritol <=> 2-C-Methyl-D-erythritol 2,4-cyclodiphosphate + CMP (R05637, EC 4.6.1.12). Catalysed by 2-C-methyl-D-erythritol 4-phosphate cytidylyltransferase / 2-C-methyl-D-erythritol 2,4-cyclodiphosphate synthase: ispD.
6. 2-C-Methyl-D-erythritol 2,4-cyclodiphosphate => 1-Hydroxy-2-methyl-2-butenyl 4-diphosphate. 2-C-Methyl-D-erythritol 2,4-cyclodiphosphate + 2 Reduced ferredoxin <=> 1-Hydroxy-2-methyl-2-butenyl 4-diphosphate + H2O + 2 Oxidized ferredoxin (R08689, EC 1.17.7.1). Catalysed by (E)-4-hydroxy-3-methylbut-2-enyl-diphosphate synthase: ispG (P856_398). Alternatively: 1-Hydroxy-2-methyl-2-butenyl 4-diphosphate + H2O + Oxidized flavodoxin <=> 2-C-Methyl-D-erythritol 2,4-cyclodiphosphate + Reduced flavodoxin (R10859, EC 1.17.7.3). Catalysed by (E)-4-hydroxy-3-methylbut-2-enyl-diphosphate synthase: ispG.
7. 1-Hydroxy-2-methyl-2-butenyl 4-diphosphate => Isopentenyl diphosphate. 1-Hydroxy-2-methyl-2-butenyl 4-diphosphate + 2 Reduced ferredoxin + 2 H+ <=> Isopentenyl diphosphate + 2 Oxidized ferredoxin + H2O (R05884, EC 1.17.7.4). Catalysed by 4-hydroxy-3-methylbut-2-en-1-yl diphosphate reductase: ispH (P856_10).
8. Isopentenyl diphosphate <=> Dimethylallyl diphosphate. Reaction R01123. No gene is listed for this step.

C10-C20 isoprenoid biosynthesis, bacteria (module M00364, partly present):
1. Dimethylallyl diphosphate + Isopentenyl diphosphate => Geranyl diphosphate. Dimethylallyl diphosphate + Isopentenyl diphosphate <=> Diphosphate + Geranyl diphosphate (R01658, EC 2.5.1.1). Catalysed by farnesyl diphosphate synthase: ispA (P856_608).
2. Geranyl diphosphate + Isopentenyl diphosphate => trans,trans-Farnesyl diphosphate. Geranyl diphosphate + Isopentenyl diphosphate <=> Diphosphate + trans,trans-Farnesyl diphosphate (R02003, EC 2.5.1.10). Catalysed by farnesyl diphosphate synthase: ispA.
3. trans,trans-Farnesyl diphosphate + Isopentenyl diphosphate => Geranylgeranyl diphosphate. Reaction R02061. No gene is listed for this step.

Further reactions:
* 1-Hydroxy-2-methyl-2-butenyl 4-diphosphate => Dimethylallyl diphosphate. Dimethylallyl diphosphate + 2 Oxidized ferredoxin + H2O <=> 1-Hydroxy-2-methyl-2-butenyl 4-diphosphate + 2 Reduced ferredoxin + 2 H+ (R08210, EC 1.17.7.4). Catalysed by 4-hydroxy-3-methylbut-2-en-1-yl diphosphate reductase: ispH.
* trans,trans-Farnesyl diphosphate => di-trans,poly-cis-Undecaprenyl diphosphate. trans,trans-Farnesyl diphosphate + 8 Isopentenyl diphosphate <=> di-trans,poly-cis-Undecaprenyl diphosphate + 8 Diphosphate (R06447, EC 2.5.1.31). Catalysed by undecaprenyl diphosphate synthase: uppS (P856_463).
* trans,trans-Farnesyl diphosphate => all-trans-Octaprenyl diphosphate. trans,trans-Farnesyl diphosphate + 5 Isopentenyl diphosphate <=> all-trans-Octaprenyl diphosphate + 5 Diphosphate (R09248, EC 2.5.1.90). Catalysed by octaprenyl-diphosphate synthase: idsA (P856_187).
